AGORA2 Citrobacter freundii UCI 31: Pentose and glucuronate interconversions
Organism: Citrobacter freundii UCI 31
21 reactions and 28 genes.

- D-ribulose 5-phosphate(2-) <=> D-Arabinose 5-phosphate in the cytosol. arabinose-5-phosphate isomerase (EC 5.3.1.13), encoded by g.212102.CDS.3536 or g.212102.CDS.3811.
- D-Altronate => 2-Dehydro-3-deoxy-D-gluconate + Water in the cytosol. altronate hydrolase (EC 4.2.1.7), encoded by g.212102.CDS.3371.
- 2-Dehydro-3-deoxy-D-gluconate + ATP => 2-Dehydro-3-deoxy-D-gluconate 6-phosphate + ADP + proton in the cytosol. 2-dehydro-3-deoxygluconokinase (EC 2.7.1.178, 2.7.1.45), encoded by g.212102.CDS.4952.
- L-arabinose <=> L-Ribulose in the cytosol. L-arabinose isomerase (EC 5.3.1.4), encoded by g.212102.CDS.493 or g.212102.CDS.1114.
- D-ribose <=> D-ribulose in the cytosol. D ribose aldose ketose isomerase, encoded by g.212102.CDS.2443.
- D-glucuronate <=> D-Fructuronate in the cytosol. glucuronate isomerase (D-glucuronate) (EC 5.3.1.12), encoded by g.212102.CDS.3763.
- D-Mannonate + Nicotinamide adenine dinucleotide <=> D-Fructuronate + proton + Nicotinamide adenine dinucleotide - reduced in the cytosol. Mannonate oxidoreductase (EC 1.1.1.57), encoded by g.212102.CDS.247 or g.212102.CDS.2050.
- D-Galacturonate <=> D-Tagaturonate in the cytosol. glucuronate isomerase (D-galacturonate) (EC 5.3.1.12), encoded by g.212102.CDS.3763.
- D-Altronate + Nicotinamide adenine dinucleotide <=> proton + Nicotinamide adenine dinucleotide - reduced + D-Tagaturonate in the cytosol. tagaturonate reductase (EC 1.1.1.58), encoded by g.212102.CDS.682 or g.212102.CDS.1718.
- 3-keto-L-gulonate-6-phosphate + proton => Carbon dioxide + L-Xylulose 5-phosphate in the cytosol. 3-keto-L-gulonate 6-phosphate decarboxylase (EC 4.1.1.85), encoded by g.212102.CDS.170.
- L-Ribulose 5-phosphate <=> L-Xylulose 5-phosphate in the cytosol. L-ribulose-5-phosphate 3-epimerase (EC 5.1.3.22, 5.-.-.-), encoded by g.212102.CDS.16 or g.212102.CDS.1958.
- proton + (R)-lactaldehyde + Nicotinamide adenine dinucleotide - reduced <=> (R)-propane-1,2-diol + Nicotinamide adenine dinucleotide in the cytosol. lacaldehyde reductase (R-propane-1,2-diol forming) (EC 1.1.1.77), encoded by g.212102.CDS.3051.
- proton + (R)-lactaldehyde + Nicotinamide adenine dinucleotide phosphate - reduced <=> (R)-propane-1,2-diol + Nicotinamide adenine dinucleotide phosphate in the cytosol. Lacaldehyde reductase (R-propane-1,2-diol forming), NADPH (EC 1.1.1.21), encoded by g.212102.CDS.2477.
- D-Mannonate => 2-Dehydro-3-deoxy-D-gluconate + Water in the cytosol. D-mannonate hydrolyase (EC 4.2.1.8), encoded by g.212102.CDS.862 or g.212102.CDS.2937.
- ATP + D-ribulose 5-phosphate(2-) <=> ADP + proton + D-Ribulose 1,5-bisphosphate in the cytosol. ATP:D-ribulose-5-phosphate 1-phosphotransferase (EC 2.7.1.19), encoded by g.212102.CDS.536.
- L-Ribulose 5-phosphate <=> D-xylulose 5-phosphate(2-) in the cytosol. L-ribulose-phosphate 4-epimerase (EC 5.1.3.4), encoded by g.212102.CDS.526 or g.212102.CDS.4143.
- ATP + L-xylulose <=> ADP + proton + L-Xylulose 1-phosphate in the cytosol. Rhamnulokinase (EC 2.7.1.5), encoded by g.212102.CDS.4733.
- Water + 2 Nicotinamide adenine dinucleotide + UDPglucose <=> 3 proton + 2 Nicotinamide adenine dinucleotide - reduced + UDP-D-glucuronate in the cytosol. UDPglucoseNAD+ oxidoreductase (EC 1.1.1.22), encoded by g.212102.CDS.2228 or g.212102.CDS.4130.
- aldehydo-D-xylose <=> D-xylulose in the cytosol. xylose isomerase (EC 5.3.1.5), encoded by g.212102.CDS.4509 or g.212102.CDS.8.
- 3-dehydro-L-gulonate + Nicotinamide adenine dinucleotide phosphate <=> (4R,5S)-4,5,6-trihydroxy-2,3-dioxohexanoate + proton + Nicotinamide adenine dinucleotide phosphate - reduced in the cytosol. 3-Dehydro-L-gulonate:NAD+ 2-oxidoreductase (EC 1.1.1.130), encoded by g.212102.CDS.4046 or g.212102.CDS.4046.
- (4R,5S)-4,5,6-trihydroxy-2,3-dioxohexanoate + proton + Nicotinamide adenine dinucleotide - reduced => 3-dehydro-L-gulonate + Nicotinamide adenine dinucleotide in the cytosol. 2,3 dioxo-L-gulonate reductase (EC 1.1.1.-), encoded by g.212102.CDS.4046 or g.212102.CDS.4046.

Genes: g.212102.CDS.4046, g.212102.CDS.3536, g.212102.CDS.3811, g.212102.CDS.3371, g.212102.CDS.493, g.212102.CDS.1114, g.212102.CDS.4952, g.212102.CDS.2443, g.212102.CDS.3763, g.212102.CDS.170, g.212102.CDS.3051, g.212102.CDS.2477, g.212102.CDS.247, g.212102.CDS.2050, g.212102.CDS.862, g.212102.CDS.2937, g.212102.CDS.536, g.212102.CDS.16, g.212102.CDS.1958, g.212102.CDS.526, g.212102.CDS.4143, g.212102.CDS.4733, g.212102.CDS.682, g.212102.CDS.1718, g.212102.CDS.2228, g.212102.CDS.4130, g.212102.CDS.4509, g.212102.CDS.8